Xylene degradation - Acinetobacter baumannii ATCC 17978
KEGG pathway acb00622
Organism: Acinetobacter baumannii ATCC 17978 (Prokaryotes > Bacteria > other Gammaproteobacteria > Acinetobacter)
Derived from the reference map by orthology, which does not show that the pathway is active here.
Class: Metabolism > Xenobiotics biodegradation and metabolism

Benzoate degradation, benzoate => catechol / methylbenzoate => methylcatechol (module M00551, complete in this genome)
Step 1: Benzoate => (1R,6S)-1,6-Dihydroxycyclohexa-2,4-diene-1-carboxylate. Benzoate + NADH + H+ + Oxygen <=> (1R,6S)-1,6-Dihydroxycyclohexa-2,4-diene-1-carboxylate + NAD+ (R05621, EC 1.14.12.10). Catalysed by benzoate/toluate 1,2-dioxygenase subunit alpha: A1S_1215; benzoate/toluate 1,2-dioxygenase subunit beta: A1S_1214; benzoate/toluate 1,2-dioxygenase reductase component: A1S_1213.
Step 2: (1R,6S)-1,6-Dihydroxycyclohexa-2,4-diene-1-carboxylate => Catechol. (1R,6S)-1,6-Dihydroxycyclohexa-2,4-diene-1-carboxylate + NAD+ <=> Catechol + NADH + CO2 + H+ (R00813, EC 1.3.1.25). Catalysed by dihydroxycyclohexadiene carboxylate dehydrogenase: A1S_1212.
Step 3: New starting compound: Toluate => cis-1,2-Dihydroxy-4-methylcyclohexa-3,5-diene-1-carboxylate. Toluate + Oxygen + NADH + H+ <=> cis-1,2-Dihydroxy-4-methylcyclohexa-3,5-diene-1-carboxylate + NAD+ (R05290, EC 1.14.12.-). Catalysed by benzoate/toluate 1,2-dioxygenase subunit alpha: A1S_1215; benzoate/toluate 1,2-dioxygenase subunit beta: A1S_1214; benzoate/toluate 1,2-dioxygenase reductase component: A1S_1213.
Step 4: cis-1,2-Dihydroxy-4-methylcyclohexa-3,5-diene-1-carboxylate => 4-Methylcatechol. cis-1,2-Dihydroxy-4-methylcyclohexa-3,5-diene-1-carboxylate + NAD+ <=> 4-Methylcatechol + CO2 + NADH + H+ (R05292, EC 1.3.1.67). Catalysed by dihydroxycyclohexadiene carboxylate dehydrogenase: A1S_1212.
Step 5: New starting compound: o-Toluate => 1,2-Dihydroxy-6-methylcyclohexa-3,5-dienecarboxylate. o-Toluate + Oxygen + NADH + H+ <=> 1,2-Dihydroxy-6-methylcyclohexa-3,5-dienecarboxylate + NAD+ (R05428, EC 1.14.12.-). Catalysed by benzoate/toluate 1,2-dioxygenase subunit alpha: A1S_1215; benzoate/toluate 1,2-dioxygenase subunit beta: A1S_1214; benzoate/toluate 1,2-dioxygenase reductase component: A1S_1213.
Step 6: 1,2-Dihydroxy-6-methylcyclohexa-3,5-dienecarboxylate => 2,3-Dihydroxytoluene. 1,2-Dihydroxy-6-methylcyclohexa-3,5-dienecarboxylate + NAD+ <=> 2,3-Dihydroxytoluene + NADH + CO2 + H+ (R05314, EC 1.3.1.68). Catalysed by dihydroxycyclohexadiene carboxylate dehydrogenase: A1S_1212.
Step 7: New starting compound: m-Methylbenzoate => 1,6-Dihydroxy-5-methylcyclohexa-2,4-dienecarboxylate. m-Methylbenzoate + NADH + Oxygen + H+ <=> 1,6-Dihydroxy-5-methylcyclohexa-2,4-dienecarboxylate + NAD+ (R05665, EC 1.14.12.-). Catalysed by benzoate/toluate 1,2-dioxygenase subunit alpha: A1S_1215; benzoate/toluate 1,2-dioxygenase subunit beta: A1S_1214; benzoate/toluate 1,2-dioxygenase reductase component: A1S_1213.
Step 8: 1,6-Dihydroxy-5-methylcyclohexa-2,4-dienecarboxylate => 2,3-Dihydroxytoluene. 1,6-Dihydroxy-5-methylcyclohexa-2,4-dienecarboxylate + NAD+ <=> 2,3-Dihydroxytoluene + CO2 + NADH + H+ (R05309, EC 1.3.1.-). Catalysed by dihydroxycyclohexadiene carboxylate dehydrogenase: A1S_1212.

Further reactions
  Toluate => cis-1,2-Dihydroxy-4-methylcyclohexa-3,5-diene-1-carboxylate. Toluate + Oxygen + NADPH + H+ <=> cis-1,2-Dihydroxy-4-methylcyclohexa-3,5-diene-1-carboxylate + NADP+ (R05291, EC 1.14.12.-). Catalysed by benzoate/toluate 1,2-dioxygenase subunit alpha: A1S_1215; benzoate/toluate 1,2-dioxygenase subunit beta: A1S_1214; benzoate/toluate 1,2-dioxygenase reductase component: A1S_1213.
  cis-1,2-Dihydroxy-4-methylcyclohexa-3,5-diene-1-carboxylate => 4-Methylcatechol. cis-1,2-Dihydroxy-4-methylcyclohexa-3,5-diene-1-carboxylate + NADP+ <=> 4-Methylcatechol + CO2 + NADPH + H+ (R05293, EC 1.3.1.67). Catalysed by dihydroxycyclohexadiene carboxylate dehydrogenase: A1S_1212.

Modules complete in this genome
  Benzoate degradation, benzoate => catechol / methylbenzoate => methylcatechol (M00551)
